Cell wall biosynthesis in Citrobacter freundii GTC 09629
Subsystem of AGORA2 Citrobacter freundii GTC 09629, a genome-scale metabolic model of Citrobacter freundii GTC 09629, version 2.01. It holds 38 reactions and 37 genes.

reaction | equation | compartment | EC | gene rule | PMID
R07384 | CMP + 2 H+ + Plasmenylethanolamine ⇌ 1-Alkenyl-2-acylglycerol + CDP-ethanolamine(1-) | cytosol | - | H922_RS22755 or mraY [WP_003018774.1] | -
Ethanolamine ammonia-lyase | Ethanolamine → Acetaldehyde + Ammonium | cytosol | 4.3.1.7 | (eutB [WP_003038029.1] or H922_RS00175) or H922_RS00170 or (H922_RS07855 or WP_003030781.1) | -
Ethanolamine phosphorylase | Ethanolamine + phosphate → (2-Aminoethyl)phosphonate + Hydrogen peroxide | cytosol | 4.99.1.- | H922_RS09060 or H922_RS16970 | -
glucosamine-1-phosphate N-acetyltransferase | Acetyl-CoA + D-Glucosamine 1-phosphate → N-Acetyl-D-glucosamine 1-phosphate + CoA + H+ | cytosol | 2.3.1.157 | 1297584.3.1424_5_4.peg | -
glutamine synthetase (uaaAgld) | ATP + Ammonium + Undecaprenyl-diphospho-N-acetylmuramoyl-(N-acetylglucosamine)-L-alanyl-D-glutamyl-L-lysyl-D-alanyl-D-alanine → ADP + H+ + phosphate + Undecaprenyl-diphospho-N-acetylmuramoyl-(N-acetylglucosamine)-L-alanyl-D-glutaminyl-L-lysyl-D-alanyl-D-alanine | cytosol | 6.3.1.2 | H922_RS11170 | -
Hexadecanoyl(palmitoyl)-glycerol-3-phosphate O-acyltransferase | Glycerol 3-phosphate + fa6coa,Iso-C16:0 CoA Isohexadecanoyl-CoA ⇌ 1-hexadecanoyl-sn-glycerol 3-phosphate + CoA | cytosol | - | (H922_RS06435 or plsY [WP_003024662.1]) or (H922_RS15280 and H922_RS02285) | -
phosphoglucosamine mutase | D-Glucosamine 1-phosphate ⇌ D-Glucosamine 6-phosphate | cytosol | 5.4.2.10 | 1297584.3.1840_3.peg | -
Stearoyl-glycerol-3-phosphate O-acyltransferase | Glycerol 3-phosphate + Stearoyl-CoA (n-C18:0CoA) → 1-octadecanoyl-sn-glycerol 3-phosphate + CoA | cytosol | - | (H922_RS06435 or plsY [WP_003024662.1]) or (H922_RS15280 and H922_RS02285) | -
Tetradecanoyl-CoA(myristoyl)-glycerol-3-phosphate O-acyltransferase | Glycerol 3-phosphate + Tetradecanoyl-CoA (n-C14:0CoA) ⇌ 1-tetradecanoyl-sn-glycerol 3-phosphate + CoA | cytosol | - | (plsY [WP_003024662.1] or H922_RS06435) or (H922_RS02285 and H922_RS15280) | -
dTDP-4-amino-4,6-dideoxy-D-glucose transaminase | dTDP-4-dehydro-6-deoxy-alpha-D-glucose(2-) + L-glutamate → 2-Oxoglutarate + dTDP-4-amino-4,6-dideoxy-D-galactose | cytosol | 2.6.1.59 | H922_RS23430 | -
dTDP-4-amino-4,6-dideoxy-D-glucose acetyltransferase | Acetyl-CoA + dTDP-4-amino-4,6-dideoxy-D-galactose → CoA + dTDP-4-acetamido-4,6-dideoxy-D-galactose + H+ | cytosol | 2.3.1.210 | H922_RS23425 | -
DTDP-4-Dehydrorhamnose 3, 5-Epimerase | dTDP-4-dehydro-6-deoxy-alpha-D-glucose(2-) → dTDP-4-dehydro-6-deoxy-L-mannose(2-) | cytosol | 5.1.3.13 | - | -
myristoyl-lipoteichoic acid synthesis (n=24), linked, N-acetylglucosamine substituted | Myristoyllipoteichoic acid (n=24), linked, unsubstituted + 24 UDP-N-acetyl-alpha-D-glucosamine(2-) ⇌ 24 H+ + Myristoyllipoteichoic acid (n=24), linked, N-acetyl-D-glucosamine + 24 UDP | cytosol | 2.7.8.- | H922_RS23395 | -
palmitoyl-lipoteichoic acid synthesis (n=24), linked, N-acetylglucosamine substituted | Palmitoyllipoteichoic acid (n=24), linked, unsubstituted + 24 UDP-N-acetyl-alpha-D-glucosamine(2-) ⇌ 24 H+ + Palmitoyllipoteichoic acid (n=24), linked, N-acetyl-D-glucosamine + 24 UDP | cytosol | 2.7.8.- | H922_RS23395 | -
stearoyl-lipoteichoic acid synthesis (n=24), linked, N-acetylglucosamine substituted | Stearoyllipoteichoic acid (n=24), linked, unsubstituted + 24 UDP-N-acetyl-alpha-D-glucosamine(2-) ⇌ 24 H+ + Stearoyllipoteichoic acid (n=24), linked, N-acetyl-D-glucosamine + 24 UDP | cytosol | 2.7.8.- | H922_RS23395 | -
anteisopentadecanoyl-lipoteichoic acid synthesis (n=24), linked, N-acetylglucosamine substituted | Anteisopentadecanoyllipoteichoic acid (n=24), linked, unsubstituted + 24 UDP-N-acetyl-alpha-D-glucosamine(2-) ⇌ Anteisopentadecanoyllipoteichoic acid (n=24), linked, N-acetyl-D-glucosamine + 24 H+ + 24 UDP | cytosol | 2.7.8.- | H922_RS23395 | -
anteisoheptadecanoyl-lipoteichoic acid synthesis (n=24), linked, N-acetylglucosamine substituted | Anteisoheptadecanoyllipoteichoic acid (n=24), linked, unsubstituted + 24 UDP-N-acetyl-alpha-D-glucosamine(2-) ⇌ Anteisoheptadecanoyllipoteichoic acid (n=24), linked, N-acetyl-D-glucosamine + 24 H+ + 24 UDP | cytosol | 2.7.8.- | H922_RS23395 | -
isotetradecanoyl-lipoteichoic acid synthesis (n=24), linked, N-acetylglucosamine substituted | Isotetradecanoyllipoteichoic acid (n=24), linked, unsubstituted + 24 UDP-N-acetyl-alpha-D-glucosamine(2-) ⇌ 24 H+ + Isotetradecanoyllipoteichoic acid (n=24), linked, N-acetyl-D-glucosamine + 24 UDP | cytosol | 2.7.8.- | H922_RS23395 | -
isopentadecanoyl-lipoteichoic acid synthesis (n=24), linked, N-acetylglucosamine substituted | Isopentadecanoyllipoteichoic acid (n=24), linked, unsubstituted + 24 UDP-N-acetyl-alpha-D-glucosamine(2-) ⇌ 24 H+ + Isopentadecanoyllipoteichoic acid (n=24), linked, N-acetyl-D-glucosamine + 24 UDP | cytosol | 2.7.8.- | H922_RS23395 | -
isohexadecanoyl-lipoteichoic acid synthesis (n=24), linked, N-acetylglucosamine substituted | Isohexadecanoyllipoteichoic acid (n=24), linked, unsubstituted + 24 UDP-N-acetyl-alpha-D-glucosamine(2-) ⇌ 24 H+ + Isohexadecanoyllipoteichoic acid (n=24), linked, N-acetyl-D-glucosamine + 24 UDP | cytosol | 2.7.8.- | H922_RS23395 | -
isoheptadecanoyl-lipoteichoic acid synthesis (n=24), linked, N-acetylglucosamine substituted | Isoheptadecanoyllipoteichoic acid (n=24), linked, unsubstituted + 24 UDP-N-acetyl-alpha-D-glucosamine(2-) ⇌ 24 H+ + Isoheptadecanoyllipoteichoic acid (n=24), linked, N-acetyl-D-glucosamine + 24 UDP | cytosol | 2.7.8.- | H922_RS23395 | -
UDP-N-acetylenolpyruvoylglucosamine reductase | H+ + NADPH + UDP-N-acetyl-3-O-(1-carboxyvinyl)-D-glucosamine → NADP+ + UDP-N-acetylmuramate | cytosol | 1.1.1.158 | H922_RS07505 or WP_003031102.1 | -
UDP-N-acetylmuramoyl-L-alanine synthetase | L-alanine + ATP + UDP-N-acetylmuramate → ADP + H+ + phosphate + UDP-N-acetylmuramoyl-L-alanine | cytosol | 6.3.2.8 | H922_RS22775 or (WP_003035179.1 or bioD [WP_003028922.1]) | -
UDP-N-acetylmuramoyl-L-alanyl-D-glutamate synthetase | ATP + D-Glutamate + UDP-N-acetylmuramoyl-L-alanine → ADP + H+ + phosphate + UDP-N-acetylmuramoyl-L-alanyl-D-glutamate | cytosol | 6.3.2.9 | H922_RS22760 | -
UDP-N-acetylmuramoyl-L-alanyl-D-glutamate:L-lysine ligase | ATP + L-lysine + UDP-N-acetylmuramoyl-L-alanyl-D-glutamate ⇌ ADP + H+ + phosphate + UDP-N-acetylmuramoyl-L-alanyl-alpha-D-glutamyl-L-lysine | cytosol | - | WP_003026982.1 or H922_RS13000 | -
UDP-N-acetylmuramoyl-L-alanyl-D-glutamyl-meso-2,6-diaminopimelate synthetase | meso-2,6-Diaminoheptanedioate + ATP + UDP-N-acetylmuramoyl-L-alanyl-D-glutamate → ADP + H+ + phosphate + UDP-N-acetylmuramoyl-L-alanyl-D-gamma-glutamyl-meso-2,6-diaminopimelate | cytosol | 6.3.2.13 | H922_RS22745 | -
UDP-N-acetylmuramoyl-L-alanyl-D-glutamyl-meso-2,6-diaminopimeloyl-D-alanyl-D-alanine synthetase | D-Alanyl-D-alanine + ATP + UDP-N-acetylmuramoyl-L-alanyl-D-gamma-glutamyl-meso-2,6-diaminopimelate → ADP + H+ + phosphate + UDP-N-acetylmuramoyl-L-alanyl-D-glutamyl-meso-2,6-diaminopimeloyl-D-alanyl-D-alanine | cytosol | 6.3.2.15 | - | -
phospho-N-acetylmuramoyl-pentapeptide-transferase (meso-2,6-diaminopimelate) | Undecaprenyl phosphate + UDP-N-acetylmuramoyl-L-alanyl-D-glutamyl-meso-2,6-diaminopimeloyl-D-alanyl-D-alanine → Undecaprenyl-diphospho-N-acetylmuramoyl-L-alanyl-D-glutamyl-meso-2,6-diaminopimeloyl-D-alanyl-D-alanine + UMP | cytosol | 2.7.8.13 | H922_RS22755 or mraY [WP_003018774.1] | -
UDP-N-acetylglucosamine-N-acetylmuramyl-(pentapeptide)pyrophosphoryl-undecaprenol N-acetylglucosamine transferase | UDP-N-acetyl-alpha-D-glucosamine(2-) + Undecaprenyl-diphospho-N-acetylmuramoyl-L-alanyl-D-glutamyl-meso-2,6-diaminopimeloyl-D-alanyl-D-alanine → H+ + Undecaprenyl-diphospho-N-acetylmuramoyl-(N-acetylglucosamine)-L-ala-D-glu-meso-2,6-diaminopimeloyl-D-ala-D-ala + UDP | cytosol | 2.4.1.227 | murG [WP_003018767.1] or H922_RS22770 | -
glutamine synthetase (uaagmda) | ATP + Ammonium + Undecaprenyl-diphospho-N-acetylmuramoyl-(N-acetylglucosamine)-L-ala-D-glu-meso-2,6-diaminopimeloyl-D-ala-D-ala → ADP + H+ + phosphate + Undecaprenyl-diphospho-N-acetylmuramoyl-(N-acetylglucosamine)-L-alanyl-D-glutaminyl-meso-2,6-diaminopimeloyl-D-alanyl-D-alanine | cytosol | 6.3.1.2 | H922_RS11170 | -
Peptidoglycan subunit synthesis | Peptidoglycan polymer (n-1 subunits) + H+ + Undecaprenyl-diphospho-N-acetylmuramoyl-(N-acetylglucosamine)-L-ala-D-glu-meso-2,6-diaminopimeloyl-D-ala-D-ala → Peptidoglycan polymer (n subunits) + CO2 + Undecaprenyl diphosphate | cytosol | - | H922_RS17075 or H922_RS23025 | -
undecaprenyl-diphosphatase | H2O + Undecaprenyl diphosphate → H+ + phosphate + Undecaprenyl phosphate | cytosol | 3.6.1.27 | WP_003035322.1 or WP_003024655.1 or H922_RS15290 | -
UDP-N-acetylglucosamine:undecaprenylphosphate N-acetylglucosamine -1-phosphate transferase | UDP-N-acetyl-alpha-D-glucosamine(2-) + Undecaprenyl phosphate → UMP + Undecaprenyl diphospho N-acetyl-glucosamine | cytosol | 2.7.8.33 | H922_RS23395 | -
phospho-N-acetylmuramoyl-pentapeptide-transferase (gamma-glutamate) | UDP-N-acetylmuramoyl-L-alanyl-gamma-D-glutamyl-L-lysyl-D-alanyl-D-alanine + Undecaprenyl phosphate → Undecaprenyl-diphospho-N-acetylmuramoyl-L-alanyl-gamma-D-glutamyl-L-lysyl-D-alanyl-D-alanine + UMP | cytosol | 2.7.8.13 | mraY [WP_003018774.1] or H922_RS22755 | -
UDP-N-acetylglucosamine-N-acetylmuramyl-(pentapeptide)pyrophosphoryl-undecaprenol N-acetylglucosamine transferase | Undecaprenyl-diphospho-N-acetylmuramoyl-L-alanyl-gamma-D-glutamyl-L-lysyl-D-alanyl-D-alanine + UDP-N-acetyl-alpha-D-glucosamine(2-) → H+ + Undecaprenyl-diphospho-N-acetylmuramoyl-(N-acetylglucosamine)-L-alanyl-gamma-D-glutamyl-L-lysyl-D-alanyl-D-alanine + UDP | cytosol | 2.4.1.227 | H922_RS22770 or murG [WP_003018767.1] | -
glutamine synthetase (uaaGgla) | ATP + Ammonium + Undecaprenyl-diphospho-N-acetylmuramoyl-(N-acetylglucosamine)-L-alanyl-gamma-D-glutamyl-L-lysyl-D-alanyl-D-alanine → ADP + H+ + phosphate + Undecaprenyl-diphospho-N-acetylmuramoyl-(N-acetylglucosamine)-L-alanyl-D-isoglutaminyl-L-lysyl-D-alanyl-D-alanine | cytosol | 6.3.1.2 | H922_RS11170 | -
Undecaprenyl diphosphate synthase | Farnesyl diphosphate + 8 Isopentenyl diphosphate → 8 Diphosphate + Undecaprenyl diphosphate | cytosol | 2.5.1.31 | H922_RS23165 | -
URFGTT | 2-Octaprenyl-6-methoxy-1,4-benzoquinone + S-Adenosyl-L-methionine → 2-Octaprenyl-3-methyl-6-methoxy-1,4-benzoquinone + S-Adenosyl-L-homocysteine + H+ | cytosol | 2.1.1.- | 1297584.3.18_13.peg | -

Genes: H922_RS23395, WP_003026982.1, H922_RS13000, H922_RS22755, mraY, eutB, H922_RS00175, H922_RS00170, H922_RS07855, WP_003030781.1, H922_RS09060, H922_RS16970, 1297584.3.1424_5_4.peg, H922_RS11170, H922_RS06435, plsY, H922_RS15280, H922_RS02285, H922_RS17075, H922_RS23025, 1297584.3.1840_3.peg, H922_RS23425, H922_RS23430, H922_RS22745, H922_RS22770, murG, H922_RS22760, H922_RS22775, WP_003035179.1, bioD, H922_RS07505, WP_003031102.1, WP_003035322.1, WP_003024655.1, H922_RS15290, H922_RS23165, 1297584.3.18_13.peg